Reactions with no subsystem in Escherichia coli str. K-12 substr. MG1655 (part 2 of 91)
Subsystem of iML1515_RBA (SchubertP/DeleteriousGenes), a genome-scale metabolic model of Escherichia coli str. K-12 substr. MG1655. It holds 5462 reactions and 1613 genes.

- macromolecule b2890 (P0A8N3) [cytosol] + 19.8 fwd efficiency LYSTRS_iso1_enzyme [cytosol] => 0.505 compartment density for c [cytosol] + 0.505 compartment density for cell [cell]. LYSTRS_iso1_enzyme concentration (µmol), encoded by lysS.
- 0.001 N-Formylmethionyl-tRNA + 0.627 GTP + 0.942 H2O + 0.028 L-Alanyl-tRNA(Ala) + 0.004 L-Cysteinyl-tRNA(Cys) + 0.016 L-Aspartyl-tRNA(Asp) + 0.019 L-Glutamyl-tRNA(Glu) + 0.017 L-Phenylalanyl-tRNA(Phe) + 0.029 Glycyl-tRNA(Gly) + 0.008 L-Histidyl-tRNA(His) + 0.013 L-Isoleucyl-tRNA(Ile) + 0.013 L-Lysine-tRNA (Lys) + 0.042 L-Leucyl-tRNA(Leu) + 0.005 L-Methionyl-tRNA (Met) + 0.008 L-Asparaginyl-tRNA(Asn) + 0.013 L-Prolyl-tRNA(Pro) + 0.015 L-Glutaminyl-tRNA(Gln) + 0.029 L-Arginyl-tRNA(Arg) + 0.009 L-Seryl-tRNA(Ser) + 0.014 L-Threonyl-tRNA(Thr) + 0.026 L-Valyl-tRNA(Val) + 0.005 L-Tyrosyl-tRNA(Tyr) + 0.313 ATP => 0.006 TRNA(Met) + 0.001 L-Methionine + 0.001 Formate + 0.627 GDP + 0.94 Phosphate + 1.254 H+ + 0.028 TRNA(Ala) + 0.004 TRNA(Cys) + 0.016 TRNA(Asp) + 0.019 TRNA (Glu) + 0.017 TRNA(Phe) + 0.029 TRNA(Gly) + 0.008 TRNA(His) + 0.013 TRNA(Ile) + 0.013 TRNA(Lys) + 0.042 TRNA(Leu) + 0.008 TRNA Asn C10H17O10PR2 + 0.013 TRNA(Pro) + 0.015 TRNA(Gln) + 0.029 TRNA(Arg) + 0.009 TRNA(Ser) + 0.014 TRNA(Thr) + 0.026 TRNA(Val) + 0.005 TRNA(Tyr) + 0.313 capacity pm_translation + 0.313 ADP + 0.0313 capacity pm_folding + macromolecule b0025 (P0AG40) in the cytosol. production reaction for b0025 (µmol), no gene assigned.
- macromolecule b0025 (P0AG40) [cytosol] + 0.41633 fwd efficiency FMNAT_enzyme [cytosol] => 0.313 compartment density for c [cytosol] + 0.313 compartment density for cell [cell]. FMNAT_enzyme concentration (µmol), encoded by ribF.
- macromolecule b0025 (P0AG40) [cytosol] + 0.41633 fwd efficiency RBFK_enzyme [cytosol] => 0.313 compartment density for c [cytosol] + 0.313 compartment density for cell [cell]. RBFK_enzyme concentration (µmol), encoded by ribF.
- L-Lysine + TRNA(Lys) + ATP => L-Lysine-tRNA (Lys) + AMP + Diphosphate + fwd efficiency LYSTRS_iso2_enzyme in the cytosol. Lysyl-tRNA synthetase (iso2), encoded by lysU.
- 2 macromolecule b4129 (P0A8N5) [cytosol] + 39.6 fwd efficiency LYSTRS_iso2_enzyme [cytosol] => 1.01 compartment density for c [cytosol] + 1.01 compartment density for cell [cell]. LYSTRS_iso2_enzyme concentration (µmol), encoded by lysU.
- 0.001 N-Formylmethionyl-tRNA + 1.877 GTP + 2.817 H2O + 0.092 L-Alanyl-tRNA(Ala) + 0.014 L-Cysteinyl-tRNA(Cys) + 0.071 L-Aspartyl-tRNA(Asp) + 0.058 L-Glutamyl-tRNA(Glu) + 0.031 L-Phenylalanyl-tRNA(Phe) + 0.075 Glycyl-tRNA(Gly) + 0.025 L-Histidyl-tRNA(His) + 0.046 L-Isoleucyl-tRNA(Ile) + 0.061 L-Lysine-tRNA (Lys) + 0.077 L-Leucyl-tRNA(Leu) + 0.024 L-Methionyl-tRNA (Met) + 0.021 L-Asparaginyl-tRNA(Asn) + 0.042 L-Prolyl-tRNA(Pro) + 0.031 L-Glutaminyl-tRNA(Gln) + 0.046 L-Arginyl-tRNA(Arg) + 0.047 L-Seryl-tRNA(Ser) + 0.047 L-Threonyl-tRNA(Thr) + 0.074 L-Valyl-tRNA(Val) + 0.023 L-Tryptophanyl-tRNA(Trp) + 0.033 L-Tyrosyl-tRNA(Tyr) + 0.001 Zinc + 0.938 ATP => 0.025 TRNA(Met) + 0.001 L-Methionine + 0.001 Formate + 1.877 GDP + 2.815 Phosphate + 3.754 H+ + 0.092 TRNA(Ala) + 0.014 TRNA(Cys) + 0.071 TRNA(Asp) + 0.058 TRNA (Glu) + 0.031 TRNA(Phe) + 0.075 TRNA(Gly) + 0.025 TRNA(His) + 0.046 TRNA(Ile) + 0.061 TRNA(Lys) + 0.077 TRNA(Leu) + 0.021 TRNA Asn C10H17O10PR2 + 0.042 TRNA(Pro) + 0.031 TRNA(Gln) + 0.046 TRNA(Arg) + 0.047 TRNA(Ser) + 0.047 TRNA(Thr) + 0.074 TRNA(Val) + 0.023 TRNA(Trp) + 0.033 TRNA(Tyr) + 0.938 capacity pm_translation + 0.938 ADP + 0.0938 capacity pm_folding + macromolecule b0026 (P00956) in the cytosol. production reaction for b0026 (µmol), no gene assigned.
- L-Phenylalanine + TRNA(Phe) + ATP => L-Phenylalanyl-tRNA(Phe) + AMP + Diphosphate + fwd efficiency PHETRS_enzyme in the cytosol. Phenylalanyl-tRNA synthetase (EC 6.1.1.20), encoded by pheT and pheS.
- macromolecule b1713 (P07395) [cytosol] + macromolecule b1714 (P08312) [cytosol] + 19.8 fwd efficiency PHETRS_enzyme [cytosol] => 1.122 compartment density for c [cytosol] + 1.122 compartment density for cell [cell]. PHETRS_enzyme concentration (µmol), encoded by pheT and pheS.
- 0.001 N-Formylmethionyl-tRNA + 0.633 GTP + 0.951 H2O + 0.03 L-Alanyl-tRNA(Ala) + 0.004 L-Cysteinyl-tRNA(Cys) + 0.019 L-Aspartyl-tRNA(Asp) + 0.029 L-Glutamyl-tRNA(Glu) + 0.008 L-Phenylalanyl-tRNA(Phe) + 0.022 Glycyl-tRNA(Gly) + 0.006 L-Histidyl-tRNA(His) + 0.021 L-Isoleucyl-tRNA(Ile) + 0.014 L-Lysine-tRNA (Lys) + 0.023 L-Leucyl-tRNA(Leu) + 0.006 L-Methionyl-tRNA (Met) + 0.012 L-Asparaginyl-tRNA(Asn) + 0.012 L-Prolyl-tRNA(Pro) + 0.012 L-Glutaminyl-tRNA(Gln) + 0.023 L-Arginyl-tRNA(Arg) + 0.018 L-Seryl-tRNA(Ser) + 0.012 L-Threonyl-tRNA(Thr) + 0.037 L-Valyl-tRNA(Val) + 0.002 L-Tryptophanyl-tRNA(Trp) + 0.006 L-Tyrosyl-tRNA(Tyr) + 0.001 [4Fe-4S] iron-sulfur cluster + 0.316 ATP => 0.007 TRNA(Met) + 0.001 L-Methionine + 0.001 Formate + 0.633 GDP + 0.949 Phosphate + 1.266 H+ + 0.03 TRNA(Ala) + 0.004 TRNA(Cys) + 0.019 TRNA(Asp) + 0.029 TRNA (Glu) + 0.008 TRNA(Phe) + 0.022 TRNA(Gly) + 0.006 TRNA(His) + 0.021 TRNA(Ile) + 0.014 TRNA(Lys) + 0.023 TRNA(Leu) + 0.012 TRNA Asn C10H17O10PR2 + 0.012 TRNA(Pro) + 0.012 TRNA(Gln) + 0.023 TRNA(Arg) + 0.018 TRNA(Ser) + 0.012 TRNA(Thr) + 0.037 TRNA(Val) + 0.002 TRNA(Trp) + 0.006 TRNA(Tyr) + 0.316 capacity pm_translation + 0.316 ADP + 0.0316 capacity pm_folding + macromolecule b0029 (P62623) in the cytosol. production reaction for b0029 (µmol), no gene assigned.
- 2 macromolecule b0029 (P62623) [cytosol] + 3.17947 fwd efficiency DMPPS_enzyme [cytosol] => 0.632 compartment density for c [cytosol] + 0.632 compartment density for cell [cell]. DMPPS_enzyme concentration (µmol), encoded by ispH.
- 2 macromolecule b0029 (P62623) [cytosol] + 3.17947 fwd efficiency IPDPS_enzyme [cytosol] => 0.632 compartment density for c [cytosol] + 0.632 compartment density for cell [cell]. IPDPS_enzyme concentration (µmol), encoded by ispH.
- L-Proline + TRNA(Pro) + ATP => L-Prolyl-tRNA(Pro) + AMP + Diphosphate + fwd efficiency PROTRS_enzyme in the cytosol. Prolyl-tRNA synthetase (EC 6.1.1.15), encoded by proS.
- macromolecule b0194 (P16659) [cytosol] + 19.8 fwd efficiency PROTRS_enzyme [cytosol] => 0.572 compartment density for c [cytosol] + 0.572 compartment density for cell [cell]. PROTRS_enzyme concentration (µmol), encoded by proS.
- 0.001 N-Formylmethionyl-tRNA + 0.609 GTP + 0.915 H2O + 0.039 L-Alanyl-tRNA(Ala) + 0.008 L-Cysteinyl-tRNA(Cys) + 0.017 L-Aspartyl-tRNA(Asp) + 0.013 L-Glutamyl-tRNA(Glu) + 0.012 L-Phenylalanyl-tRNA(Phe) + 0.022 Glycyl-tRNA(Gly) + 0.006 L-Histidyl-tRNA(His) + 0.017 L-Isoleucyl-tRNA(Ile) + 0.007 L-Lysine-tRNA (Lys) + 0.036 L-Leucyl-tRNA(Leu) + 0.009 L-Methionyl-tRNA (Met) + 0.011 L-Asparaginyl-tRNA(Asn) + 0.02 L-Prolyl-tRNA(Pro) + 0.011 L-Glutaminyl-tRNA(Gln) + 0.015 L-Arginyl-tRNA(Arg) + 0.013 L-Seryl-tRNA(Ser) + 0.017 L-Threonyl-tRNA(Thr) + 0.024 L-Valyl-tRNA(Val) + 0.003 L-Tryptophanyl-tRNA(Trp) + 0.004 L-Tyrosyl-tRNA(Tyr) + 0.304 ATP => 0.01 TRNA(Met) + 0.001 L-Methionine + 0.001 Formate + 0.609 GDP + 0.913 Phosphate + 1.218 H+ + 0.039 TRNA(Ala) + 0.008 TRNA(Cys) + 0.017 TRNA(Asp) + 0.013 TRNA (Glu) + 0.012 TRNA(Phe) + 0.022 TRNA(Gly) + 0.006 TRNA(His) + 0.017 TRNA(Ile) + 0.007 TRNA(Lys) + 0.036 TRNA(Leu) + 0.011 TRNA Asn C10H17O10PR2 + 0.02 TRNA(Pro) + 0.011 TRNA(Gln) + 0.015 TRNA(Arg) + 0.013 TRNA(Ser) + 0.017 TRNA(Thr) + 0.024 TRNA(Val) + 0.003 TRNA(Trp) + 0.004 TRNA(Tyr) + 0.304 capacity pm_translation + 0.304 ADP + 0.0304 capacity pm_folding + macromolecule b0030 (P22564) in the cytosol. production reaction for b0030 (µmol), no gene assigned.
- macromolecule b0030 (P22564) [cytosol] + 8.316 fwd efficiency ADNUC_enzyme [cytosol] => 0.304 compartment density for c [cytosol] + 0.304 compartment density for cell [cell]. ADNUC_enzyme concentration (µmol), encoded by rihC.
- macromolecule b0030 (P22564) [cytosol] + 10.7395 fwd efficiency URIH_iso1_enzyme [cytosol] => 0.304 compartment density for c [cytosol] + 0.304 compartment density for cell [cell]. URIH_iso1_enzyme concentration (µmol), encoded by rihC.
- macromolecule b0030 (P22564) [cytosol] + 7.72992 fwd efficiency CYTDH_iso1_enzyme [cytosol] => 0.304 compartment density for c [cytosol] + 0.304 compartment density for cell [cell]. CYTDH_iso1_enzyme concentration (µmol), encoded by rihC.
- macromolecule b0030 (P22564) [cytosol] + 6.27264 fwd efficiency INSH_enzyme [cytosol] => 0.304 compartment density for c [cytosol] + 0.304 compartment density for cell [cell]. INSH_enzyme concentration (µmol), encoded by rihC.
- macromolecule b0030 (P22564) [cytosol] + 11.2939 fwd efficiency XTSNH_enzyme [cytosol] => 0.304 compartment density for c [cytosol] + 0.304 compartment density for cell [cell]. XTSNH_enzyme concentration (µmol), encoded by rihC.
- L-Serine + TRNA(Ser) + ATP => L-Seryl-tRNA(Ser) + AMP + Diphosphate + fwd efficiency SERTRS_enzyme in the cytosol. Seryl-tRNA synthetase (EC 6.1.1.11), encoded by serS.
- macromolecule b0893 (P0A8L1) [cytosol] + 19.8 fwd efficiency SERTRS_enzyme [cytosol] => 0.43 compartment density for c [cytosol] + 0.43 compartment density for cell [cell]. SERTRS_enzyme concentration (µmol), encoded by serS.
- 0.001 N-Formylmethionyl-tRNA + 0.547 GTP + 0.822 H2O + 0.04 L-Alanyl-tRNA(Ala) + 0.002 L-Cysteinyl-tRNA(Cys) + 0.021 L-Aspartyl-tRNA(Asp) + 0.016 L-Glutamyl-tRNA(Glu) + 0.011 L-Phenylalanyl-tRNA(Phe) + 0.032 Glycyl-tRNA(Gly) + 0.01 L-Histidyl-tRNA(His) + 0.016 L-Isoleucyl-tRNA(Ile) + 0.012 L-Lysine-tRNA (Lys) + 0.024 L-Leucyl-tRNA(Leu) + 0.009 L-Methionyl-tRNA (Met) + 0.007 L-Asparaginyl-tRNA(Asn) + 0.003 L-Prolyl-tRNA(Pro) + 0.006 L-Glutaminyl-tRNA(Gln) + 0.015 L-Arginyl-tRNA(Arg) + 0.013 L-Seryl-tRNA(Ser) + 0.014 L-Threonyl-tRNA(Thr) + 0.019 L-Valyl-tRNA(Val) + 0.001 L-Tryptophanyl-tRNA(Trp) + 0.002 L-Tyrosyl-tRNA(Tyr) + 0.273 ATP => 0.01 TRNA(Met) + 0.001 L-Methionine + 0.001 Formate + 0.547 GDP + 0.82 Phosphate + 1.094 H+ + 0.04 TRNA(Ala) + 0.002 TRNA(Cys) + 0.021 TRNA(Asp) + 0.016 TRNA (Glu) + 0.011 TRNA(Phe) + 0.032 TRNA(Gly) + 0.01 TRNA(His) + 0.016 TRNA(Ile) + 0.012 TRNA(Lys) + 0.024 TRNA(Leu) + 0.007 TRNA Asn C10H17O10PR2 + 0.003 TRNA(Pro) + 0.006 TRNA(Gln) + 0.015 TRNA(Arg) + 0.013 TRNA(Ser) + 0.014 TRNA(Thr) + 0.019 TRNA(Val) + 0.001 TRNA(Trp) + 0.002 TRNA(Tyr) + 0.273 capacity pm_translation + 0.273 ADP + 0.0273 capacity pm_folding + macromolecule b0031 (P04036) in the cytosol. production reaction for b0031 (µmol), no gene assigned.
- 4 macromolecule b0031 (P04036) [cytosol] + 71.9076 fwd efficiency DHDPRy_enzyme [cytosol] => 1.092 compartment density for c [cytosol] + 1.092 compartment density for cell [cell]. DHDPRy_enzyme concentration (µmol), encoded by dapB.
- L-Threonine + TRNA(Thr) + ATP => L-Threonyl-tRNA(Thr) + AMP + Diphosphate + fwd efficiency THRTRS_enzyme in the cytosol. Threonyl-tRNA synthetase (EC 6.1.1.3), encoded by thrS.
- macromolecule b1719 (P0A8M3) [cytosol] + 19.8 fwd efficiency THRTRS_enzyme [cytosol] => 0.642 compartment density for c [cytosol] + 0.642 compartment density for cell [cell]. THRTRS_enzyme concentration (µmol), encoded by thrS.
- 0.001 N-Formylmethionyl-tRNA + 0.765 GTP + 1.149 H2O + 0.039 L-Alanyl-tRNA(Ala) + 0.004 L-Cysteinyl-tRNA(Cys) + 0.025 L-Aspartyl-tRNA(Asp) + 0.02 L-Glutamyl-tRNA(Glu) + 0.016 L-Phenylalanyl-tRNA(Phe) + 0.033 Glycyl-tRNA(Gly) + 0.015 L-Histidyl-tRNA(His) + 0.023 L-Isoleucyl-tRNA(Ile) + 0.02 L-Lysine-tRNA (Lys) + 0.036 L-Leucyl-tRNA(Leu) + 0.007 L-Methionyl-tRNA (Met) + 0.016 L-Asparaginyl-tRNA(Asn) + 0.02 L-Prolyl-tRNA(Pro) + 0.014 L-Glutaminyl-tRNA(Gln) + 0.016 L-Arginyl-tRNA(Arg) + 0.018 L-Seryl-tRNA(Ser) + 0.027 L-Threonyl-tRNA(Thr) + 0.023 L-Valyl-tRNA(Val) + 0.002 L-Tryptophanyl-tRNA(Trp) + 0.008 L-Tyrosyl-tRNA(Tyr) + 0.382 ATP => 0.008 TRNA(Met) + 0.001 L-Methionine + 0.001 Formate + 0.765 GDP + 1.147 Phosphate + 1.53 H+ + 0.039 TRNA(Ala) + 0.004 TRNA(Cys) + 0.025 TRNA(Asp) + 0.02 TRNA (Glu) + 0.016 TRNA(Phe) + 0.033 TRNA(Gly) + 0.015 TRNA(His) + 0.023 TRNA(Ile) + 0.02 TRNA(Lys) + 0.036 TRNA(Leu) + 0.016 TRNA Asn C10H17O10PR2 + 0.02 TRNA(Pro) + 0.014 TRNA(Gln) + 0.016 TRNA(Arg) + 0.018 TRNA(Ser) + 0.027 TRNA(Thr) + 0.023 TRNA(Val) + 0.002 TRNA(Trp) + 0.008 TRNA(Tyr) + 0.382 capacity pm_translation + 0.382 ADP + 0.0382 capacity pm_folding + macromolecule b0032 (P0A6F1) in the cytosol. production reaction for b0032 (µmol), no gene assigned.
- macromolecule b0032 (P0A6F1) [cytosol] + macromolecule b0033 (P00968) [cytosol] + 16.4221 fwd efficiency CBPS_enzyme [cytosol] => 1.455 compartment density for c [cytosol] + 1.455 compartment density for cell [cell]. CBPS_enzyme concentration (µmol), encoded by carA and carB.
- L-Tryptophan + TRNA(Trp) + ATP => L-Tryptophanyl-tRNA(Trp) + AMP + Diphosphate + fwd efficiency TRPTRS_enzyme in the cytosol. Tryptophanyl-tRNA synthetase (EC 6.1.1.2), encoded by trpS.
- macromolecule b3384 (P00954) [cytosol] + 19.8 fwd efficiency TRPTRS_enzyme [cytosol] => 0.334 compartment density for c [cytosol] + 0.334 compartment density for cell [cell]. TRPTRS_enzyme concentration (µmol), encoded by trpS.
- 0.001 N-Formylmethionyl-tRNA + 2.147 GTP + 3.222 H2O + 0.112 L-Alanyl-tRNA(Ala) + 0.014 L-Cysteinyl-tRNA(Cys) + 0.064 L-Aspartyl-tRNA(Asp) + 0.091 L-Glutamyl-tRNA(Glu) + 0.034 L-Phenylalanyl-tRNA(Phe) + 0.083 Glycyl-tRNA(Gly) + 0.015 L-Histidyl-tRNA(His) + 0.071 L-Isoleucyl-tRNA(Ile) + 0.056 L-Lysine-tRNA (Lys) + 0.083 L-Leucyl-tRNA(Leu) + 0.031 L-Methionyl-tRNA (Met) + 0.036 L-Asparaginyl-tRNA(Asn) + 0.044 L-Prolyl-tRNA(Pro) + 0.035 L-Glutaminyl-tRNA(Gln) + 0.069 L-Arginyl-tRNA(Arg) + 0.046 L-Seryl-tRNA(Ser) + 0.06 L-Threonyl-tRNA(Thr) + 0.094 L-Valyl-tRNA(Val) + 0.004 L-Tryptophanyl-tRNA(Trp) + 0.031 L-Tyrosyl-tRNA(Tyr) + 0.004 Magnesium + 1.073 ATP => 0.032 TRNA(Met) + 0.001 L-Methionine + 0.001 Formate + 2.147 GDP + 3.22 Phosphate + 4.294 H+ + 0.112 TRNA(Ala) + 0.014 TRNA(Cys) + 0.064 TRNA(Asp) + 0.091 TRNA (Glu) + 0.034 TRNA(Phe) + 0.083 TRNA(Gly) + 0.015 TRNA(His) + 0.071 TRNA(Ile) + 0.056 TRNA(Lys) + 0.083 TRNA(Leu) + 0.036 TRNA Asn C10H17O10PR2 + 0.044 TRNA(Pro) + 0.035 TRNA(Gln) + 0.069 TRNA(Arg) + 0.046 TRNA(Ser) + 0.06 TRNA(Thr) + 0.094 TRNA(Val) + 0.004 TRNA(Trp) + 0.031 TRNA(Tyr) + 1.073 capacity pm_translation + 1.073 ADP + 0.1073 capacity pm_folding + macromolecule b0033 (P00968) in the cytosol. production reaction for b0033 (µmol), no gene assigned.
- L-Tyrosine + TRNA(Tyr) + ATP => L-Tyrosyl-tRNA(Tyr) + AMP + Diphosphate + fwd efficiency TYRTRS_enzyme in the cytosol. Tyrosyl-tRNA synthetase (EC 6.1.1.1), encoded by tyrS.
- macromolecule b1637 (P0AGJ9) [cytosol] + 19.8 fwd efficiency TYRTRS_enzyme [cytosol] => 0.424 compartment density for c [cytosol] + 0.424 compartment density for cell [cell]. TYRTRS_enzyme concentration (µmol), encoded by tyrS.
- 0.001 N-Formylmethionyl-tRNA + 0.523 GTP + 0.786 H2O + 0.036 L-Alanyl-tRNA(Ala) + 0.001 L-Cysteinyl-tRNA(Cys) + 0.014 L-Aspartyl-tRNA(Asp) + 0.022 L-Glutamyl-tRNA(Glu) + 0.013 L-Phenylalanyl-tRNA(Phe) + 0.023 Glycyl-tRNA(Gly) + 0.003 L-Histidyl-tRNA(His) + 0.016 L-Isoleucyl-tRNA(Ile) + 0.011 L-Lysine-tRNA (Lys) + 0.025 L-Leucyl-tRNA(Leu) + 0.007 L-Methionyl-tRNA (Met) + 0.01 L-Asparaginyl-tRNA(Asn) + 0.015 L-Prolyl-tRNA(Pro) + 0.004 L-Glutaminyl-tRNA(Gln) + 0.015 L-Arginyl-tRNA(Arg) + 0.013 L-Seryl-tRNA(Ser) + 0.008 L-Threonyl-tRNA(Thr) + 0.017 L-Valyl-tRNA(Val) + 0.003 L-Tryptophanyl-tRNA(Trp) + 0.005 L-Tyrosyl-tRNA(Tyr) + 0.261 ATP => 0.008 TRNA(Met) + 0.001 L-Methionine + 0.001 Formate + 0.523 GDP + 0.784 Phosphate + 1.046 H+ + 0.036 TRNA(Ala) + 0.001 TRNA(Cys) + 0.014 TRNA(Asp) + 0.022 TRNA (Glu) + 0.013 TRNA(Phe) + 0.023 TRNA(Gly) + 0.003 TRNA(His) + 0.016 TRNA(Ile) + 0.011 TRNA(Lys) + 0.025 TRNA(Leu) + 0.01 TRNA Asn C10H17O10PR2 + 0.015 TRNA(Pro) + 0.004 TRNA(Gln) + 0.015 TRNA(Arg) + 0.013 TRNA(Ser) + 0.008 TRNA(Thr) + 0.017 TRNA(Val) + 0.003 TRNA(Trp) + 0.005 TRNA(Tyr) + 0.261 capacity pm_translation + 0.261 ADP + 0.0261 capacity pm_folding + macromolecule b0036 (P31551) in the cytosol. production reaction for b0036 (µmol), no gene assigned.
- macromolecule b0036 (P31551) [cytosol] + 12.9888 fwd efficiency CRNCAR_enzyme [cytosol] + 12.9888 rev efficiency CRNCAR_enzyme [cytosol] => 0.261 compartment density for c [cytosol] + 0.261 compartment density for cell [cell]. CRNCAR_enzyme concentration (µmol), encoded by caiD.
- macromolecule b0036 (P31551) [cytosol] + 16.933 fwd efficiency CRNCDH_enzyme [cytosol] + 16.933 rev efficiency CRNCDH_enzyme [cytosol] => 0.261 compartment density for c [cytosol] + 0.261 compartment density for cell [cell]. CRNCDH_enzyme concentration (µmol), encoded by caiD.
- L-Valine + TRNA(Val) + ATP => L-Valyl-tRNA(Val) + AMP + Diphosphate + fwd efficiency VALTRS_enzyme in the cytosol. Valyl-tRNA synthetase (EC 6.1.1.9), encoded by valS.
- macromolecule b4258 (P07118) [cytosol] + 19.8 fwd efficiency VALTRS_enzyme [cytosol] => 0.951 compartment density for c [cytosol] + 0.951 compartment density for cell [cell]. VALTRS_enzyme concentration (µmol), encoded by valS.
- 0.001 N-Formylmethionyl-tRNA + 1.035 GTP + 1.554 H2O + 0.041 L-Alanyl-tRNA(Ala) + 0.018 L-Cysteinyl-tRNA(Cys) + 0.031 L-Aspartyl-tRNA(Asp) + 0.034 L-Glutamyl-tRNA(Glu) + 0.026 L-Phenylalanyl-tRNA(Phe) + 0.034 Glycyl-tRNA(Gly) + 0.01 L-Histidyl-tRNA(His) + 0.038 L-Isoleucyl-tRNA(Ile) + 0.024 L-Lysine-tRNA (Lys) + 0.042 L-Leucyl-tRNA(Leu) + 0.013 L-Methionyl-tRNA (Met) + 0.02 L-Asparaginyl-tRNA(Asn) + 0.021 L-Prolyl-tRNA(Pro) + 0.025 L-Glutaminyl-tRNA(Gln) + 0.031 L-Arginyl-tRNA(Arg) + 0.023 L-Seryl-tRNA(Ser) + 0.028 L-Threonyl-tRNA(Thr) + 0.031 L-Valyl-tRNA(Val) + 0.007 L-Tryptophanyl-tRNA(Trp) + 0.02 L-Tyrosyl-tRNA(Tyr) + 0.517 ATP => 0.014 TRNA(Met) + 0.001 L-Methionine + 0.001 Formate + 1.035 GDP + 1.552 Phosphate + 2.07 H+ + 0.041 TRNA(Ala) + 0.018 TRNA(Cys) + 0.031 TRNA(Asp) + 0.034 TRNA (Glu) + 0.026 TRNA(Phe) + 0.034 TRNA(Gly) + 0.01 TRNA(His) + 0.038 TRNA(Ile) + 0.024 TRNA(Lys) + 0.042 TRNA(Leu) + 0.02 TRNA Asn C10H17O10PR2 + 0.021 TRNA(Pro) + 0.025 TRNA(Gln) + 0.031 TRNA(Arg) + 0.023 TRNA(Ser) + 0.028 TRNA(Thr) + 0.031 TRNA(Val) + 0.007 TRNA(Trp) + 0.02 TRNA(Tyr) + 0.517 capacity pm_translation + 0.517 ADP + 0.0517 capacity pm_folding + macromolecule b0037 (P31552) in the cytosol. production reaction for b0037 (µmol), no gene assigned.
- macromolecule b0037 (P31552) [cytosol] + 5.17968 fwd efficiency CTBTCAL2_enzyme [cytosol] => 0.517 compartment density for c [cytosol] + 0.517 compartment density for cell [cell]. CTBTCAL2_enzyme concentration (µmol), encoded by caiC.
- macromolecule b0037 (P31552) [cytosol] + 4.64112 fwd efficiency CRNCAL2_enzyme [cytosol] => 0.517 compartment density for c [cytosol] + 0.517 compartment density for cell [cell]. CRNCAL2_enzyme concentration (µmol), encoded by caiC.
- macromolecule b0037 (P31552) [cytosol] + 0.74448 fwd efficiency CRNDCAL2_enzyme [cytosol] => 0.517 compartment density for c [cytosol] + 0.517 compartment density for cell [cell]. CRNDCAL2_enzyme concentration (µmol), encoded by caiC.
- 0.001 N-Formylmethionyl-tRNA + 0.811 GTP + 1.218 H2O + 0.037 L-Alanyl-tRNA(Ala) + 0.007 L-Cysteinyl-tRNA(Cys) + 0.018 L-Aspartyl-tRNA(Asp) + 0.032 L-Glutamyl-tRNA(Glu) + 0.017 L-Phenylalanyl-tRNA(Phe) + 0.036 Glycyl-tRNA(Gly) + 0.009 L-Histidyl-tRNA(His) + 0.029 L-Isoleucyl-tRNA(Ile) + 0.02 L-Lysine-tRNA (Lys) + 0.033 L-Leucyl-tRNA(Leu) + 0.017 L-Methionyl-tRNA (Met) + 0.016 L-Asparaginyl-tRNA(Asn) + 0.024 L-Prolyl-tRNA(Pro) + 0.016 L-Glutaminyl-tRNA(Gln) + 0.015 L-Arginyl-tRNA(Arg) + 0.014 L-Seryl-tRNA(Ser) + 0.022 L-Threonyl-tRNA(Thr) + 0.019 L-Valyl-tRNA(Val) + 0.007 L-Tryptophanyl-tRNA(Trp) + 0.017 L-Tyrosyl-tRNA(Tyr) + 0.405 ATP => 0.018 TRNA(Met) + 0.001 L-Methionine + 0.001 Formate + 0.811 GDP + 1.216 Phosphate + 1.622 H+ + 0.037 TRNA(Ala) + 0.007 TRNA(Cys) + 0.018 TRNA(Asp) + 0.032 TRNA (Glu) + 0.017 TRNA(Phe) + 0.036 TRNA(Gly) + 0.009 TRNA(His) + 0.029 TRNA(Ile) + 0.02 TRNA(Lys) + 0.033 TRNA(Leu) + 0.016 TRNA Asn C10H17O10PR2 + 0.024 TRNA(Pro) + 0.016 TRNA(Gln) + 0.015 TRNA(Arg) + 0.014 TRNA(Ser) + 0.022 TRNA(Thr) + 0.019 TRNA(Val) + 0.007 TRNA(Trp) + 0.017 TRNA(Tyr) + 0.405 capacity pm_translation + 0.405 ADP + 0.0405 capacity pm_folding + macromolecule b0038 (P31572) in the cytosol. production reaction for b0038 (µmol), no gene assigned.
- 2 macromolecule b0038 (P31572) [cytosol] + 45.1757 fwd efficiency CRNCBCT_enzyme [cytosol] + 45.1757 rev efficiency CRNCBCT_enzyme [cytosol] => 0.81 compartment density for c [cytosol] + 0.81 compartment density for cell [cell]. CRNCBCT_enzyme concentration (µmol), encoded by caiB.
- 2 macromolecule b0038 (P31572) [cytosol] + 31.5533 fwd efficiency CRNBTCT_enzyme [cytosol] + 31.5533 rev efficiency CRNBTCT_enzyme [cytosol] => 0.81 compartment density for c [cytosol] + 0.81 compartment density for cell [cell]. CRNBTCT_enzyme concentration (µmol), encoded by caiB.
- 0.001 N-Formylmethionyl-tRNA [cytosol] + 1.009 GTP [cytosol] + 1.515 H2O [cytosol] + 0.04 L-Alanyl-tRNA(Ala) [cytosol] + 0.011 L-Cysteinyl-tRNA(Cys) [cytosol] + 0.011 L-Aspartyl-tRNA(Asp) [cytosol] + 0.017 L-Glutamyl-tRNA(Glu) [cytosol] + 0.037 L-Phenylalanyl-tRNA(Phe) [cytosol] + 0.039 Glycyl-tRNA(Gly) [cytosol] + 0.003 L-Histidyl-tRNA(His) [cytosol] + 0.047 L-Isoleucyl-tRNA(Ile) [cytosol] + 0.017 L-Lysine-tRNA (Lys) [cytosol] + 0.058 L-Leucyl-tRNA(Leu) [cytosol] + 0.018 L-Methionyl-tRNA (Met) [cytosol] + 0.016 L-Asparaginyl-tRNA(Asn) [cytosol] + 0.024 L-Prolyl-tRNA(Pro) [cytosol] + 0.008 L-Glutaminyl-tRNA(Gln) [cytosol] + 0.016 L-Arginyl-tRNA(Arg) [cytosol] + 0.029 L-Seryl-tRNA(Ser) [cytosol] + 0.032 L-Threonyl-tRNA(Thr) [cytosol] + 0.04 L-Valyl-tRNA(Val) [cytosol] + 0.023 L-Tryptophanyl-tRNA(Trp) [cytosol] + 0.018 L-Tyrosyl-tRNA(Tyr) [cytosol] + 0.504 ATP [cytosol] => 0.019 TRNA(Met) [cytosol] + 0.001 L-Methionine [cytosol] + 0.001 Formate [cytosol] + 1.009 GDP [cytosol] + 1.513 Phosphate [cytosol] + 2.018 H+ [cytosol] + 0.04 TRNA(Ala) [cytosol] + 0.011 TRNA(Cys) [cytosol] + 0.011 TRNA(Asp) [cytosol] + 0.017 TRNA (Glu) [cytosol] + 0.037 TRNA(Phe) [cytosol] + 0.039 TRNA(Gly) [cytosol] + 0.003 TRNA(His) [cytosol] + 0.047 TRNA(Ile) [cytosol] + 0.017 TRNA(Lys) [cytosol] + 0.058 TRNA(Leu) [cytosol] + 0.016 TRNA Asn C10H17O10PR2 [cytosol] + 0.024 TRNA(Pro) [cytosol] + 0.008 TRNA(Gln) [cytosol] + 0.016 TRNA(Arg) [cytosol] + 0.029 TRNA(Ser) [cytosol] + 0.032 TRNA(Thr) [cytosol] + 0.04 TRNA(Val) [cytosol] + 0.023 TRNA(Trp) [cytosol] + 0.018 TRNA(Tyr) [cytosol] + 0.504 capacity pm_translation [cytosol] + 0.504 ADP [cytosol] + 0.0504 capacity pm_folding [cytosol] + macromolecule b0040 (P31553) [inner membrane]. production reaction for b0040 (µmol), no gene assigned.
- 3 macromolecule b0040 (P31553) [inner membrane] + 15.84 fwd efficiency CRNt7pp_enzyme [cytosol] => 1.512 compartment density for im [inner membrane] + 1.512 compartment density for cell [cell]. CRNt7pp_enzyme concentration (µmol), encoded by caiT.
- 3 macromolecule b0040 (P31553) [inner membrane] + 15.84 fwd efficiency CRNt8pp_enzyme [cytosol] => 1.512 compartment density for im [inner membrane] + 1.512 compartment density for cell [cell]. CRNt8pp_enzyme concentration (µmol), encoded by caiT.
- 0.001 N-Formylmethionyl-tRNA + 0.353 GTP + 0.531 H2O + 0.016 L-Alanyl-tRNA(Ala) + 0.003 L-Cysteinyl-tRNA(Cys) + 0.007 L-Aspartyl-tRNA(Asp) + 0.011 L-Glutamyl-tRNA(Glu) + 0.006 L-Phenylalanyl-tRNA(Phe) + 0.014 Glycyl-tRNA(Gly) + 0.015 L-Histidyl-tRNA(His) + 0.012 L-Isoleucyl-tRNA(Ile) + 0.005 L-Lysine-tRNA (Lys) + 0.02 L-Leucyl-tRNA(Leu) + 0.004 L-Methionyl-tRNA (Met) + 0.003 L-Asparaginyl-tRNA(Asn) + 0.01 L-Prolyl-tRNA(Pro) + 0.01 L-Glutaminyl-tRNA(Gln) + 0.006 L-Arginyl-tRNA(Arg) + 0.007 L-Seryl-tRNA(Ser) + 0.007 L-Threonyl-tRNA(Thr) + 0.005 L-Valyl-tRNA(Val) + 0.007 L-Tryptophanyl-tRNA(Trp) + 0.008 L-Tyrosyl-tRNA(Tyr) + 0.001 FMN + 0.176 ATP => 0.005 TRNA(Met) + 0.001 L-Methionine + 0.001 Formate + 0.353 GDP + 0.529 Phosphate + 0.706 H+ + 0.016 TRNA(Ala) + 0.003 TRNA(Cys) + 0.007 TRNA(Asp) + 0.011 TRNA (Glu) + 0.006 TRNA(Phe) + 0.014 TRNA(Gly) + 0.015 TRNA(His) + 0.012 TRNA(Ile) + 0.005 TRNA(Lys) + 0.02 TRNA(Leu) + 0.003 TRNA Asn C10H17O10PR2 + 0.01 TRNA(Pro) + 0.01 TRNA(Gln) + 0.006 TRNA(Arg) + 0.007 TRNA(Ser) + 0.007 TRNA(Thr) + 0.005 TRNA(Val) + 0.007 TRNA(Trp) + 0.008 TRNA(Tyr) + 0.176 capacity pm_translation + 0.176 ADP + 0.0176 capacity pm_folding + macromolecule b0046 (P0A754) in the cytosol. production reaction for b0046 (µmol), no gene assigned.
- 2 macromolecule b0046 (P0A754) [cytosol] + 2.69914 fwd efficiency NADH5_iso1_enzyme [cytosol] => 0.352 compartment density for c [cytosol] + 0.352 compartment density for cell [cell]. NADH5_iso1_enzyme concentration (µmol), encoded by kefF.
- 2 macromolecule b0046 (P0A754) [cytosol] + 26.9914 fwd efficiency NADH9_iso1_enzyme [cytosol] => 0.352 compartment density for c [cytosol] + 0.352 compartment density for cell [cell]. NADH9_iso1_enzyme concentration (µmol), encoded by kefF.
- 2 macromolecule b0046 (P0A754) [cytosol] + 26.9914 fwd efficiency NADH10_iso1_enzyme [cytosol] => 0.352 compartment density for c [cytosol] + 0.352 compartment density for cell [cell]. NADH10_iso1_enzyme concentration (µmol), encoded by kefF.
- 0.001 N-Formylmethionyl-tRNA [cytosol] + 1.241 GTP [cytosol] + 1.863 H2O [cytosol] + 0.07 L-Alanyl-tRNA(Ala) [cytosol] + 0.004 L-Cysteinyl-tRNA(Cys) [cytosol] + 0.021 L-Aspartyl-tRNA(Asp) [cytosol] + 0.044 L-Glutamyl-tRNA(Glu) [cytosol] + 0.03 L-Phenylalanyl-tRNA(Phe) [cytosol] + 0.052 Glycyl-tRNA(Gly) [cytosol] + 0.011 L-Histidyl-tRNA(His) [cytosol] + 0.042 L-Isoleucyl-tRNA(Ile) [cytosol] + 0.017 L-Lysine-tRNA (Lys) [cytosol] + 0.095 L-Leucyl-tRNA(Leu) [cytosol] + 0.026 L-Methionyl-tRNA (Met) [cytosol] + 0.011 L-Asparaginyl-tRNA(Asn) [cytosol] + 0.02 L-Prolyl-tRNA(Pro) [cytosol] + 0.021 L-Glutaminyl-tRNA(Gln) [cytosol] + 0.038 L-Arginyl-tRNA(Arg) [cytosol] + 0.032 L-Seryl-tRNA(Ser) [cytosol] + 0.026 L-Threonyl-tRNA(Thr) [cytosol] + 0.045 L-Valyl-tRNA(Val) [cytosol] + 0.007 L-Tryptophanyl-tRNA(Trp) [cytosol] + 0.008 L-Tyrosyl-tRNA(Tyr) [cytosol] + 0.62 ATP [cytosol] => 0.027 TRNA(Met) [cytosol] + 0.001 L-Methionine [cytosol] + 0.001 Formate [cytosol] + 1.241 GDP [cytosol] + 1.861 Phosphate [cytosol] + 2.482 H+ [cytosol] + 0.07 TRNA(Ala) [cytosol] + 0.004 TRNA(Cys) [cytosol] + 0.021 TRNA(Asp) [cytosol] + 0.044 TRNA (Glu) [cytosol] + 0.03 TRNA(Phe) [cytosol] + 0.052 TRNA(Gly) [cytosol] + 0.011 TRNA(His) [cytosol] + 0.042 TRNA(Ile) [cytosol] + 0.017 TRNA(Lys) [cytosol] + 0.095 TRNA(Leu) [cytosol] + 0.011 TRNA Asn C10H17O10PR2 [cytosol] + 0.02 TRNA(Pro) [cytosol] + 0.021 TRNA(Gln) [cytosol] + 0.038 TRNA(Arg) [cytosol] + 0.032 TRNA(Ser) [cytosol] + 0.026 TRNA(Thr) [cytosol] + 0.045 TRNA(Val) [cytosol] + 0.007 TRNA(Trp) [cytosol] + 0.008 TRNA(Tyr) [cytosol] + 0.62 capacity pm_translation [cytosol] + 0.62 ADP [cytosol] + 0.062 capacity pm_folding [cytosol] + macromolecule b0047 (P03819) [inner membrane]. production reaction for b0047 (µmol), no gene assigned.
- 2 macromolecule b0047 (P03819) [inner membrane] + 15.84 fwd efficiency Kt3pp_iso1_enzyme [cytosol] => 1.24 compartment density for im [inner membrane] + 1.24 compartment density for cell [cell]. Kt3pp_iso1_enzyme concentration (µmol), encoded by kefC.
- 0.001 N-Formylmethionyl-tRNA + 0.319 GTP + 0.48 H2O + 0.013 L-Alanyl-tRNA(Ala) + 0.002 L-Cysteinyl-tRNA(Cys) + 0.013 L-Aspartyl-tRNA(Asp) + 0.012 L-Glutamyl-tRNA(Glu) + 0.006 L-Phenylalanyl-tRNA(Phe) + 0.01 Glycyl-tRNA(Gly) + 0.005 L-Histidyl-tRNA(His) + 0.012 L-Isoleucyl-tRNA(Ile) + 0.006 L-Lysine-tRNA (Lys) + 0.011 L-Leucyl-tRNA(Leu) + 0.005 L-Methionyl-tRNA (Met) + 0.006 L-Asparaginyl-tRNA(Asn) + 0.01 L-Prolyl-tRNA(Pro) + 0.004 L-Glutaminyl-tRNA(Gln) + 0.009 L-Arginyl-tRNA(Arg) + 0.009 L-Seryl-tRNA(Ser) + 0.006 L-Threonyl-tRNA(Thr) + 0.011 L-Valyl-tRNA(Val) + 0.005 L-Tryptophanyl-tRNA(Trp) + 0.004 L-Tyrosyl-tRNA(Tyr) + 0.159 ATP => 0.006 TRNA(Met) + 0.001 L-Methionine + 0.001 Formate + 0.319 GDP + 0.478 Phosphate + 0.638 H+ + 0.013 TRNA(Ala) + 0.002 TRNA(Cys) + 0.013 TRNA(Asp) + 0.012 TRNA (Glu) + 0.006 TRNA(Phe) + 0.01 TRNA(Gly) + 0.005 TRNA(His) + 0.012 TRNA(Ile) + 0.006 TRNA(Lys) + 0.011 TRNA(Leu) + 0.006 TRNA Asn C10H17O10PR2 + 0.01 TRNA(Pro) + 0.004 TRNA(Gln) + 0.009 TRNA(Arg) + 0.009 TRNA(Ser) + 0.006 TRNA(Thr) + 0.011 TRNA(Val) + 0.005 TRNA(Trp) + 0.004 TRNA(Tyr) + 0.159 capacity pm_translation + 0.159 ADP + 0.0159 capacity pm_folding + macromolecule b0048 (P0ABQ4) in the cytosol. production reaction for b0048 (µmol), no gene assigned.
- macromolecule b0048 (P0ABQ4) [cytosol] + 13.5998 fwd efficiency DHFR_enzyme [cytosol] + 12.2398 rev efficiency DHFR_enzyme [cytosol] => 0.159 compartment density for c [cytosol] + 0.159 compartment density for cell [cell]. DHFR_enzyme concentration (µmol), encoded by folA.
- 0.001 N-Formylmethionyl-tRNA + 0.561 GTP + 0.843 H2O + 0.024 L-Alanyl-tRNA(Ala) + 0.006 L-Cysteinyl-tRNA(Cys) + 0.02 L-Aspartyl-tRNA(Asp) + 0.018 L-Glutamyl-tRNA(Glu) + 0.011 L-Phenylalanyl-tRNA(Phe) + 0.023 Glycyl-tRNA(Gly) + 0.007 L-Histidyl-tRNA(His) + 0.009 L-Isoleucyl-tRNA(Ile) + 0.013 L-Lysine-tRNA (Lys) + 0.037 L-Leucyl-tRNA(Leu) + 0.006 L-Methionyl-tRNA (Met) + 0.008 L-Asparaginyl-tRNA(Asn) + 0.019 L-Prolyl-tRNA(Pro) + 0.007 L-Glutaminyl-tRNA(Gln) + 0.015 L-Arginyl-tRNA(Arg) + 0.014 L-Seryl-tRNA(Ser) + 0.013 L-Threonyl-tRNA(Thr) + 0.013 L-Valyl-tRNA(Val) + 0.008 L-Tryptophanyl-tRNA(Trp) + 0.009 L-Tyrosyl-tRNA(Tyr) + 0.28 ATP => 0.007 TRNA(Met) + 0.001 L-Methionine + 0.001 Formate + 0.561 GDP + 0.841 Phosphate + 1.122 H+ + 0.024 TRNA(Ala) + 0.006 TRNA(Cys) + 0.02 TRNA(Asp) + 0.018 TRNA (Glu) + 0.011 TRNA(Phe) + 0.023 TRNA(Gly) + 0.007 TRNA(His) + 0.009 TRNA(Ile) + 0.013 TRNA(Lys) + 0.037 TRNA(Leu) + 0.008 TRNA Asn C10H17O10PR2 + 0.019 TRNA(Pro) + 0.007 TRNA(Gln) + 0.015 TRNA(Arg) + 0.014 TRNA(Ser) + 0.013 TRNA(Thr) + 0.013 TRNA(Val) + 0.008 TRNA(Trp) + 0.009 TRNA(Tyr) + 0.28 capacity pm_translation + 0.28 ADP + 0.028 capacity pm_folding + macromolecule b0049 (P05637) in the cytosol. production reaction for b0049 (µmol), no gene assigned.
- macromolecule b0049 (P05637) [cytosol] + 2.36016 fwd efficiency AP5AH_enzyme [cytosol] => 0.28 compartment density for c [cytosol] + 0.28 compartment density for cell [cell]. AP5AH_enzyme concentration (µmol), encoded by apaH.
- macromolecule b0049 (P05637) [cytosol] + 6.14592 fwd efficiency GP4GH_enzyme [cytosol] => 0.28 compartment density for c [cytosol] + 0.28 compartment density for cell [cell]. GP4GH_enzyme concentration (µmol), encoded by apaH.
- macromolecule b0049 (P05637) [cytosol] + 2.64528 fwd efficiency AP4AH_enzyme [cytosol] => 0.28 compartment density for c [cytosol] + 0.28 compartment density for cell [cell]. AP4AH_enzyme concentration (µmol), encoded by apaH.
- 0.001 N-Formylmethionyl-tRNA + 0.659 GTP + 0.99 H2O + 0.037 L-Alanyl-tRNA(Ala) + 0.004 L-Cysteinyl-tRNA(Cys) + 0.014 L-Aspartyl-tRNA(Asp) + 0.018 L-Glutamyl-tRNA(Glu) + 0.009 L-Phenylalanyl-tRNA(Phe) + 0.03 Glycyl-tRNA(Gly) + 0.011 L-Histidyl-tRNA(His) + 0.019 L-Isoleucyl-tRNA(Ile) + 0.01 L-Lysine-tRNA (Lys) + 0.043 L-Leucyl-tRNA(Leu) + 0.008 L-Methionyl-tRNA (Met) + 0.012 L-Asparaginyl-tRNA(Asn) + 0.023 L-Prolyl-tRNA(Pro) + 0.012 L-Glutaminyl-tRNA(Gln) + 0.015 L-Arginyl-tRNA(Arg) + 0.005 L-Seryl-tRNA(Ser) + 0.026 L-Threonyl-tRNA(Thr) + 0.027 L-Valyl-tRNA(Val) + 0.001 L-Tryptophanyl-tRNA(Trp) + 0.005 L-Tyrosyl-tRNA(Tyr) + 0.001 Zinc + 0.329 ATP => 0.009 TRNA(Met) + 0.001 L-Methionine + 0.001 Formate + 0.659 GDP + 0.988 Phosphate + 1.318 H+ + 0.037 TRNA(Ala) + 0.004 TRNA(Cys) + 0.014 TRNA(Asp) + 0.018 TRNA (Glu) + 0.009 TRNA(Phe) + 0.03 TRNA(Gly) + 0.011 TRNA(His) + 0.019 TRNA(Ile) + 0.01 TRNA(Lys) + 0.043 TRNA(Leu) + 0.012 TRNA Asn C10H17O10PR2 + 0.023 TRNA(Pro) + 0.012 TRNA(Gln) + 0.015 TRNA(Arg) + 0.005 TRNA(Ser) + 0.026 TRNA(Thr) + 0.027 TRNA(Val) + 0.001 TRNA(Trp) + 0.005 TRNA(Tyr) + 0.329 capacity pm_translation + 0.329 ADP + 0.0329 capacity pm_folding + macromolecule b0052 (P19624) in the cytosol. production reaction for b0052 (µmol), no gene assigned.
- 2 macromolecule b0052 (P19624) [cytosol] + 8 macromolecule b2564 (P0A794) [cytosol] + 0.399089 fwd efficiency PDX5PS_enzyme [cytosol] => 2.602 compartment density for c [cytosol] + 2.602 compartment density for cell [cell]. PDX5PS_enzyme concentration (µmol), encoded by pdxA and pdxJ.
- 0.001 N-Formylmethionyl-tRNA [cytosol] + 1.569 GTP [cytosol] + 5.491 H2O [cytosol] + 0.049 L-Alanyl-tRNA(Ala) [cytosol] + 0.004 L-Cysteinyl-tRNA(Cys) [cytosol] + 0.064 L-Aspartyl-tRNA(Asp) [cytosol] + 0.035 L-Glutamyl-tRNA(Glu) [cytosol] + 0.024 L-Phenylalanyl-tRNA(Phe) [cytosol] + 0.054 Glycyl-tRNA(Gly) [cytosol] + 0.012 L-Histidyl-tRNA(His) [cytosol] + 0.034 L-Isoleucyl-tRNA(Ile) [cytosol] + 0.027 L-Lysine-tRNA (Lys) [cytosol] + 0.054 L-Leucyl-tRNA(Leu) [cytosol] + 0.018 L-Methionyl-tRNA (Met) [cytosol] + 0.054 L-Asparaginyl-tRNA(Asn) [cytosol] + 0.034 L-Prolyl-tRNA(Pro) [cytosol] + 0.044 L-Glutaminyl-tRNA(Gln) [cytosol] + 0.045 L-Arginyl-tRNA(Arg) [cytosol] + 0.056 L-Seryl-tRNA(Ser) [cytosol] + 0.05 L-Threonyl-tRNA(Thr) [cytosol] + 0.05 L-Valyl-tRNA(Val) [cytosol] + 0.018 L-Tryptophanyl-tRNA(Trp) [cytosol] + 0.058 L-Tyrosyl-tRNA(Tyr) [cytosol] + 3.92 ATP [cytosol] => 0.019 TRNA(Met) [cytosol] + 0.001 L-Methionine [cytosol] + 0.001 Formate [cytosol] + 1.569 GDP [cytosol] + 5.489 Phosphate [cytosol] + 6.274 H+ [cytosol] + 0.049 TRNA(Ala) [cytosol] + 0.004 TRNA(Cys) [cytosol] + 0.064 TRNA(Asp) [cytosol] + 0.035 TRNA (Glu) [cytosol] + 0.024 TRNA(Phe) [cytosol] + 0.054 TRNA(Gly) [cytosol] + 0.012 TRNA(His) [cytosol] + 0.034 TRNA(Ile) [cytosol] + 0.027 TRNA(Lys) [cytosol] + 0.054 TRNA(Leu) [cytosol] + 0.054 TRNA Asn C10H17O10PR2 [cytosol] + 0.034 TRNA(Pro) [cytosol] + 0.044 TRNA(Gln) [cytosol] + 0.045 TRNA(Arg) [cytosol] + 0.056 TRNA(Ser) [cytosol] + 0.05 TRNA(Thr) [cytosol] + 0.05 TRNA(Val) [cytosol] + 0.018 TRNA(Trp) [cytosol] + 0.058 TRNA(Tyr) [cytosol] + 0.784 capacity pm_translation [cytosol] + 3.92 ADP [cytosol] + 0.0784 capacity pm_folding [cytosol] + 0.784 capacity pm_secretion [cytosol] + macromolecule b0054 (P31554) [inner membrane]. production reaction for b0054 (µmol), no gene assigned.
- macromolecule b0054 (P31554) [inner membrane] + macromolecule b0641 (P0ADC1) [inner membrane] + macromolecule b3199 (P0ADV9) [inner membrane] + macromolecule b3200 (P0ADV1) [inner membrane] + 2 macromolecule b3201 (P0A9V1) [inner membrane] + macromolecule b4261 (P0AF98) [inner membrane] + macromolecule b4262 (P0ADC6) [inner membrane] + 39.6 fwd efficiency ECA4COLIPAabctex_enzyme [cytosol] => 2.561 compartment density for im [inner membrane] + 2.561 compartment density for cell [cell]. ECA4COLIPAabctex_enzyme concentration (µmol), encoded by lptD and lptE and lptC and lptA and lptB and lptF and lptG.
- macromolecule b0054 (P31554) [inner membrane] + macromolecule b0641 (P0ADC1) [inner membrane] + macromolecule b3199 (P0ADV9) [inner membrane] + macromolecule b3200 (P0ADV1) [inner membrane] + 2 macromolecule b3201 (P0A9V1) [inner membrane] + macromolecule b4261 (P0AF98) [inner membrane] + macromolecule b4262 (P0ADC6) [inner membrane] + 6.62692 fwd efficiency K2L4Aabctex_enzyme [cytosol] => 2.561 compartment density for im [inner membrane] + 2.561 compartment density for cell [cell]. K2L4Aabctex_enzyme concentration (µmol), encoded by lptD and lptE and lptC and lptA and lptB and lptF and lptG.
- macromolecule b0054 (P31554) [inner membrane] + macromolecule b0641 (P0ADC1) [inner membrane] + macromolecule b3199 (P0ADV9) [inner membrane] + macromolecule b3200 (P0ADV1) [inner membrane] + 2 macromolecule b3201 (P0A9V1) [inner membrane] + macromolecule b4261 (P0AF98) [inner membrane] + macromolecule b4262 (P0ADC6) [inner membrane] + 39.6 fwd efficiency O16A4COLIPAabctex_enzyme [cytosol] => 2.561 compartment density for im [inner membrane] + 2.561 compartment density for cell [cell]. O16A4COLIPAabctex_enzyme concentration (µmol), encoded by lptD and lptE and lptC and lptA and lptB and lptF and lptG.
- macromolecule b0054 (P31554) [inner membrane] + macromolecule b0641 (P0ADC1) [inner membrane] + macromolecule b3199 (P0ADV9) [inner membrane] + macromolecule b3200 (P0ADV1) [inner membrane] + 2 macromolecule b3201 (P0A9V1) [inner membrane] + macromolecule b4261 (P0AF98) [inner membrane] + macromolecule b4262 (P0ADC6) [inner membrane] + 39.6 fwd efficiency CLIPAabctex_enzyme [cytosol] => 2.561 compartment density for im [inner membrane] + 2.561 compartment density for cell [cell]. CLIPAabctex_enzyme concentration (µmol), encoded by lptD and lptE and lptC and lptA and lptB and lptF and lptG.
- macromolecule b0054 (P31554) [inner membrane] + macromolecule b0641 (P0ADC1) [inner membrane] + macromolecule b3199 (P0ADV9) [inner membrane] + macromolecule b3200 (P0ADV1) [inner membrane] + 2 macromolecule b3201 (P0A9V1) [inner membrane] + macromolecule b4261 (P0AF98) [inner membrane] + macromolecule b4262 (P0ADC6) [inner membrane] + 39.6 fwd efficiency COLIPAabctex_enzyme [cytosol] => 2.561 compartment density for im [inner membrane] + 2.561 compartment density for cell [cell]. COLIPAabctex_enzyme concentration (µmol), encoded by lptD and lptE and lptC and lptA and lptB and lptF and lptG.
- macromolecule b0054 (P31554) [inner membrane] + macromolecule b0641 (P0ADC1) [inner membrane] + macromolecule b3199 (P0ADV9) [inner membrane] + macromolecule b3200 (P0ADV1) [inner membrane] + 2 macromolecule b3201 (P0A9V1) [inner membrane] + macromolecule b4261 (P0AF98) [inner membrane] + macromolecule b4262 (P0ADC6) [inner membrane] + 39.6 fwd efficiency COLIPAPabctex_enzyme [cytosol] => 2.561 compartment density for im [inner membrane] + 2.561 compartment density for cell [cell]. COLIPAPabctex_enzyme concentration (µmol), encoded by lptD and lptE and lptC and lptA and lptB and lptF and lptG.